lane122s000601_bin.8.s (franciscozorrilla/soil_auxo): Alternate Carbon Metabolism
Organism: an organism or community that the file does not name
21 reactions and 10 genes.
The model file names no subsystems; reactions are grouped by the subsystem or pathway that their identifiers have in BiGG, VMH, KEGG or MetaCyc, so a group may be only a fragment of its pathway.

- (S)-Propane-1,2-diol [extracellular space] <=> (S)-Propane-1,2-diol [cytosol]. S-Propane-1,2-diol facilitated transport, no gene assigned.
- H+ + L-Lactaldehyde + NADH <=> (S)-Propane-1,2-diol + NAD+ in the cytosol. Lacaldehyde reductase (S-propane-1,2-diol forming) (EC 1.1.1.77), encoded by NODE_45_length_3867_cov_0_719789_3.
- L-Arabinose <=> L-Ribulose in the cytosol. L-arabinose isomerase (EC 5.3.1.4, 5.3.1.5), no gene assigned.
- ATP + L-Ribulose => ADP + H+ + L-Ribulose 5-phosphate in the cytosol. L-ribulokinase (L-ribulose) (EC 2.7.1.16), no gene assigned.
- L-Ribulose 5-phosphate <=> D-Xylulose 5-phosphate in the cytosol. L-ribulose-phosphate 4-epimerase (EC 5.1.3.4), encoded by NODE_166_length_2119_cov_0_799216_1.
- Cyclic diguanosine monophosphate + H2O => 5-Phosphoguanylyl(3->5)guanosine + H+ in the cytosol. 3,5-cyclic-nucleotide phosphodiesterase, encoded by NODE_93_length_2953_cov_0_925591_5.
- L-Fuculose 1-phosphate <=> Dihydroxyacetone phosphate + L-Lactaldehyde in the cytosol. L-fuculose 1-phosphate aldolase (EC 4.1.2.17), encoded by NODE_166_length_2119_cov_0_799216_1.
- ATP + D-Fructose 1-phosphate => ADP + D-Fructose 1,6-bisphosphate + H+ in the cytosol. Fructose-1-phosphate kinase (EC 2.7.1.56), no gene assigned.
- Galactitol 1-phosphate + NAD+ <=> H+ + NADH + D-Tagatose 6-phosphate in the cytosol. Galactitol-1-phosphate dehydrogenase (EC 1.1.1.251), encoded by NODE_173_length_2079_cov_1_272727_1.
- 6 H2O + Myo-Inositol hexakisphosphate => Myo-Inositol + 6 Phosphate in the periplasm. Phytase (periplasm), no gene assigned.
- D-Mannose 1-phosphate <=> D-Mannose 6-phosphate in the cytosol. Phosphomannomutase (EC 5.4.2.8), encoded by NODE_98_length_2880_cov_1_023189_1.
- D-Mannose 6-phosphate <=> D-Fructose 6-phosphate in the cytosol. Mannose-6-phosphate isomerase (EC 5.3.1.8), encoded by NODE_289_length_1372_cov_0_945174_1.
- Alpha-D-Ribose 1-phosphate <=> Alpha-D-Ribose 5-phosphate in the cytosol. Phosphopentomutase (EC 5.4.2.2, 5.4.2.7), no gene assigned.
- ATP + D-Ribose => ADP + H+ + Alpha-D-Ribose 5-phosphate in the cytosol. Ribokinase (EC 2.7.1.15), no gene assigned.
- 2-Hydroxy-3-oxopropanoate + H+ + NADH <=> (R)-Glycerate + NAD+ in the cytosol. Tartronate semialdehyde reductase (EC 1.1.1.60), encoded by NODE_285_length_1393_cov_1_262158_1.
- ATP + CoA + Propionate (n-C3:0) => ADP + Phosphate + Propanoyl-CoA in the cytosol. Acetate-CoA ligase (ADP-forming) (EC 6.2.1.13), encoded by NODE_202_length_1903_cov_2_311610_2.
- Propanoyl-CoA + Succinate => Propionate (n-C3:0) + Succinyl-CoA in the cytosol. Propanoyl-CoA: succinate CoA-transferase (EC 2.8.3.1), no gene assigned.
- Succinyl-CoA => (R)-Methylmalonyl-CoA in the cytosol. Methylmalonyl-CoA mutase (EC 5.4.99.2), encoded by NODE_119_length_2571_cov_1_485164_3.
- (R)-Methylmalonyl-CoA <=> (S)-Methylmalonyl-CoA in the cytosol. Methylmalonyl-CoA epimerase (EC 5.1.99.1), encoded by NODE_119_length_2571_cov_1_485164_2.
- H+ + (S)-Methylmalonyl-CoA => CO2 + Propanoyl-CoA in the cytosol. Methylmalonyl-CoA decarboxylase (EC 4.1.1.41, 4.1.1.9), no gene assigned.
- Phosphate + Propanoyl-CoA => CoA + Propanoyl phosphate in the cytosol. Phosphate acetyltransferase (EC 2.3.1.222, 2.3.1.8), no gene assigned.